AGORA2 Bifidobacterium longum DJO10A: Reactions with no subsystem
Organism: Bifidobacterium longum DJO10A
5 reactions and 10 genes.

1. ATP synthase (four protons for one ATP), EC 3.6.3.14
   ADP [cytosol] + 4 H+ [extracellular space] + phosphate [cytosol] -> ATP [cytosol] + H2O [cytosol] + 3 H+ [cytosol]
   Genes: 6666666.58915.peg.1166 and 6666666.58915.peg.1164 and 6666666.58915.peg.1165 and 6666666.58915.peg.1161 and 6666666.58915.peg.1162 and 6666666.58915.peg.1163 and 6666666.58915.peg.1167 and 6666666.58915.peg.1160

2. cytochrome-c oxidase (2 protons), EC 1.9.3.1
   2 Ferrocytochrome C + 2 H+ + 0.5 O2 -> 2 Ferricytochrome c + H2O  (cytosol)
   Genes: 6666666.58915.peg.2045

3. cytochrome-c oxidase (H+/e- = 2), EC 1.9.3.1
   2 Ferrocytochrome C [cytosol] + 6 H+ [cytosol] + 0.5 O2 [cytosol] -> 2 Ferricytochrome c [cytosol] + H2O [cytosol] + 4 H+ [extracellular space]
   Genes: 6666666.58915.peg.2045

4. ferredoxin oxidoreductase, EC 1.18.1.2
   Reduced ferredoxin + NADP+ <-> Oxidized ferredoxin + H+ + NADPH  (cytosol)
   Genes: 6666666.58915.peg.1396

5. biomass345
   0.0030965 10-Formyltetrahydrofolate + 0.0030965 2-Demethylmenaquinone 8 + 0.0030965 5-Methyltetrahydrofolate + 0.0030965 acyl carrier protein + 0.025011 Peptidoglycan polymer (n subunits) + 0.0030965 Adenosylcobalamin + 0.42793 L-alanine + 0.0030965 S-Adenosyl-L-methionine + 0.2467 L-arginine + 0.20083 L-asparagine + 0.20083 L-aspartate + 40.1102 ATP + 0.0030965 calcium(2+) + 0.0030965 Chloride + 0.010648 cardiolipin (tetraoctadecanoyl, n-C18:0) + 0.010648 cardiolipin (14-methyl-hexadecanoyl, anteiso-C17) + 0.010648 cardiolipin (15-methyl-hexadecanoyl, iso-C17) + 0.0030965 CoA + 0.0030965 Co2+ + 0.084104 CTP + 0.0030965 Cu2+ + 0.076146 L-cysteine + 0.016021 dATP + 0.016021 dCTP + 0.016021 dGTP + DNA replication + 0.016021 dTTP + 0.0030965 FAD + 0.0030965 Fe2+ + 0.0030965 Fe3+ + 0.21909 L-glutamine + 0.21909 L-glutamate + 0.50987 Glycine + 0.001806 glycerol teichoic acid (n=45), linked, unsubstituted + 0.001806 glycerol teichoic acid (n=45), linked, D-ala substituted + 0.001806 glycerol teichoic acid (n=45), linked, glucose substituted + 0.0030965 Reduced glutathione + 0.13541 GTP + 35.5403 H2O + 0.079264 L-histidine + 0.2418 L-isoleucine + 0.0030965 potassium + 0.37539 L-leucine + 0.28544 L-lysine + 0.1278 L-methionine + 0.0030965 magnesium + 0.0030965 Mn2+ + 0.0030965 Menaquinone 8 + 0.0030965 NAD+ + 0.0030965 NADP+ + 0.010648 phosphatidylethanolamine (dioctadecanoyl, n-C18:0) + 0.010648 Phosphatidylethanolamine (14-methyl-hexadecanoyl, anteiso-C17) + 0.010648 Phosphatidylethanolamine (15-methyl-hexadecanoyl, iso-C17) + 0.010648 Phosphatidylglycerol (dioctadecanoyl, n-C18:0) + 0.010648 Phosphatidylglycerol (14-methyl-hexadecanoyl, anteiso-C17) + 0.010648 Phosphatidylglycerol (15-methyl-hexadecanoyl, iso-C17) + 0.15452 L-phenylalanine + 0.0030965 Protoheme + 0.18435 L-proline + Protein biosynthesis + 0.0030965 Putrescine + 0.0030965 Pyridoxal 5-phosphate + 0.0030965 Ubiquinone-8 + 0.0030965 Riboflavin + RNA transcription + 0.17946 L-serine + 0.0030965 Siroheme + 0.0030965 sulfate + 0.0030965 Spermidine + 0.001885 minor teichoic acid (acetylgalactosamine glucose phosphate, n=30) + 0.0030965 5,6,7,8-Tetrahydrofolate + 0.0030965 Thiamine diphosphate + 0.21107 L-threonine + 0.047202 L-tryptophan + 0.12068 L-tyrosine + 0.025011 Undecaprenyl diphosphate + 0.090832 UTP + 0.35223 L-valine + 0.0030965 Zinc -> 0.025011 Peptidoglycan polymer (n-1 subunits) + 40 ADP + 0.0030965 apoprotein + Produced biomass + 0.0030965 Cobinamide + 0.0030965 5,6-Dimethylbenzimidazole + 40 H+ + 39.9969 phosphate + 0.4846 Diphosphate  (cytosol)